One subsystem of Oscillatoria-nigro-viridis (paromita98/RECONSTRUCTION-OF-GENOME-SCALE-METABOLIC-MODEL), a genome-scale metabolic model of an organism or community that the file does not name: 87 reactions and 7 genes.

1. Butanoate:CoA ligase (AMP-forming), EC 6.2.1.3
   ATP + CoA + Butyrate → PPi + H+ + AMP + Butyryl-CoA  (cytosol)

2. Palmitate:CoA ligase (AMP-forming), EC 6.2.1.3
   ATP + CoA + Palmitate → PPi + H+ + AMP + Palmitoyl-CoA  (cytosol)

3. FACOAL140(ISO), EC 6.2.1.3
   ATP + CoA + fa1 → PPi + AMP + fa1coa  (cytosol)

4. FACOAL150(anteiso), EC 6.2.1.3
   ATP + CoA + fa4 → PPi + AMP + fa4coa  (cytosol)

5. FACOAL150(ISO), EC 6.2.1.3
   ATP + CoA + fa3 → PPi + AMP + fa3coa  (cytosol)

6. FACOAL160(ISO), EC 6.2.1.3
   ATP + CoA + fa6 → PPi + AMP + fa6coa  (cytosol)

7. FACOAL170(anteiso), EC 6.2.1.3
   ATP + CoA + fa12 → PPi + AMP + fa12coa  (cytosol)

8. FACOAL170(ISO), EC 6.2.1.3
   ATP + CoA + fa11 → PPi + AMP + fa11coa  (cytosol)

9. (3R)-3-Hydroxybutanoyl-[acyl-carrier-protein] hydro-lyase, EC 4.2.1.59, 4.2.1.58, 4.2.1.60, 4.2.1.61
   (R)-3-Hydroxybutanoyl-[acyl-carrier protein] → H2O + But-2-enoyl-[acyl-carrier protein]  (cytosol)

10. 3-hydroxyacyl-[acyl-carrier-protein] dehydratase (n-C4:0), EC 4.2.1.59, 4.2.1.58, 4.2.1.60, 4.2.1.61
   (R)-3-Hydroxyacyl-[acyl-carrier protein] ⇌ H2O + But-2-enoyl-[acyl-carrier protein]  (cytosol)

11. (3R)-3-Hydroxybutanoyl-[acyl-carrier-protein] hydro-lyase, EC 2.3.1.86
   D-3-Hydroxyhexanoyl-[acp] ⇌ H2O + (2E)-Hexenoyl-[acp]  (cytosol)

12. Hexanoyl-[acyl-carrier protein]:oxoacyl- and enoyl-reducing and thioester-hydrolysing), EC 1.3.1.39, 1.3.1.10
   H+ + NADPH + (2E)-Hexenoyl-[acp] → NADP + Hexanoyl-ACP  (cytosol)
   Genes: NC_019729_1_6474341_6475099

13. hexanoyl-[acyl-carrier protein]:malonyl-[acyl-carrier-protein] C-acyltransferase (decarboxylating), EC 2.3.1.179, 2.3.1.41
   H+ + Hexanoyl-ACP + Malonyl-acyl-carrierprotein- → CO2 + 3-oxooctanoyl-acp + ACP  (cytosol)
   Genes: NC_019729_1_1586408_1585446 or NC_019729_1_2585657_2584425

14. (3R)-3-Hydroxyoctanoyl-[acyl-carrier-protein]:NADP+ oxidoreductase, EC 1.1.1.100
   NADP + (R)-3-Hydroxyoctanoyl-[acyl-carrier protein] ⇌ H+ + NADPH + 3-oxooctanoyl-acp  (cytosol)
   Genes: NC_019729_1_5991092_5991823

15. (3R)-3-Hydroxypalmitoyl-[acyl-carrier-protein] hydro-lyase, EC 2.3.1.86
   R-3-hydroxypalmitoyl-acyl-carrierprotein- ⇌ H2O + (2E)-Hexadecenoyl-[acp]  (cytosol)

16. trans hexadecenoyl-[acp] reductase (NADPH, B-specific), EC 1.3.1.39, 1.3.1.10
   H+ + NADPH + (2E)-Hexadecenoyl-[acp] ⇌ NADP + Palmitoyl-ACP  (cytosol)
   Genes: NC_019729_1_6474341_6475099

17. 3-oxoacyl-[acyl-carrier-protein] synthase (n-C18:0), EC 2.3.1.179, 2.3.1.41
   H+ + Malonyl-acyl-carrierprotein- + Palmitoyl-ACP → CO2 + ACP + 3-Oxooctadecanoyl-[acyl-carrier protein]  (cytosol)
   Genes: NC_019729_1_2585657_2584425

18. 3-oxoacyl-[acyl-carrier-protein] reductase (n-C18:0), EC 1.1.1.100
   H+ + NADPH + 3-Oxooctadecanoyl-[acyl-carrier protein] ⇌ NADP + R-3-Hydroxyoctadecanoyl-acyl-carrierprotein-  (cytosol)
   Genes: NC_019729_1_5991092_5991823

19. 3-hydroxyacyl-[acyl-carrier-protein] dehydratase (n-C18:0), EC 4.2.1.59, 4.2.1.58, 4.2.1.60, 4.2.1.61
   R-3-Hydroxyoctadecanoyl-acyl-carrierprotein- → H2O + trans-octadec-2-enoyl-[acyl-carrier protein]  (cytosol)

20. (3R)-3-Hydroxybutanoyl-[acyl-carrier-protein] hydro-lyase, EC 2.3.1.86
   (R)-3-Hydroxyoctanoyl-[acyl-carrier protein] → H2O + (2E)-Octenoyl-[acp]  (cytosol)

21. Octanoyl-[acyl-carrier protein]:malonyl-CoA C-acyltransferase(decarboxylating, oxoacyl- and enoyl-reducing and thioester-hydrolysing), EC 1.3.1.39, 1.3.1.10
   H+ + NADPH + (2E)-Octenoyl-[acp] → NADP + Octanoyl-ACP  (cytosol)
   Genes: NC_019729_1_6474341_6475099

22. Octanoyl-[acyl-carrier protein]:malonyl-[acyl-carrier-protein] C-acyltransferase (decarboxylating), EC 2.3.1.179, 2.3.1.41
   H+ + Octanoyl-ACP + Malonyl-acyl-carrierprotein- → CO2 + 3-oxodecanoyl-acp + ACP  (cytosol)
   Genes: NC_019729_1_1586408_1585446 or NC_019729_1_2585657_2584425

23. (3R)-3-Hydroxydecanoyl-[acyl-carrier-protein]:NADP+ oxidoreductase, EC 1.1.1.100
   H+ + NADPH + 3-oxodecanoyl-acp → NADP + (R)-3-Hydroxydecanoyl-[acyl-carrier protein]  (cytosol)
   Genes: NC_019729_1_5991092_5991823

24. (3R)-3-Hydroxybutanoyl-[acyl-carrier-protein] hydro-lyase, EC 2.3.1.86
   (R)-3-Hydroxydecanoyl-[acyl-carrier protein] ⇌ H2O + (2E)-Decenoyl-[acp]  (cytosol)

25. fatty-acyl-ACP hydrolase, EC 3.1.2.14
   H2O + Octanoyl-ACP → H+ + ACP + octanoate  (cytosol)

26. octanoyl-CoA ligase, EC 6.2.1.3
   ATP + CoA + octanoate → PPi + H+ + AMP + Octanoyl-CoA  (cytosol)

27. (3R)-3-Hydroxypalmitoyl-[acyl-carrier-protein] hydro-lyase, EC 2.3.1.86
   HMA ⇌ H2O + (2E)-Tetradecenoyl-[acp]  (cytosol)

28. (3R)-3-Hydroxypalmitoyl-[acyl-carrier-protein]:NADP+ oxidoreductase, EC 1.1.1.100
   NADP + R-3-hydroxypalmitoyl-acyl-carrierprotein- ⇌ H+ + NADPH + 3-oxohexadecanoyl-acp  (cytosol)
   Genes: NC_019729_1_5991092_5991823

29. (3R)-3-Hydroxyhexanoyl-[acyl-carrier-protein]:NADP+ oxidoreductase, EC 1.1.1.100
   NADP + D-3-Hydroxyhexanoyl-[acp] ⇌ H+ + NADPH + 3-Oxohexanoyl-[acp]  (cytosol)
   Genes: NC_019729_1_5991092_5991823

30. (3R)-3-Hydroxybutanoyl-[acyl-carrier protein]:NADP+ oxidoreductase, EC 1.1.1.100
   NADP + (R)-3-Hydroxybutanoyl-[acyl-carrier protein] ⇌ H+ + NADPH + Acetoacetyl-ACP  (cytosol)
   Genes: NC_019729_1_5991092_5991823

31. (3R)-3-Hydroxydodecanoyl-[acyl-carrier-protein]:NADP+ oxidoreductase, EC 1.1.1.100
   NADP + D-3-Hydroxydodecanoyl-[acp] ⇌ H+ + NADPH + 3-oxododecanoyl-acp  (cytosol)
   Genes: NC_019729_1_5991092_5991823

32. (3R)-3-Hydroxytetradecanoyl-[acyl-carrier-protein]:NADP+ oxidoreductase, EC 1.1.1.100
   NADP + HMA ⇌ H+ + NADPH + 3-oxotetradecanoyl-acp  (cytosol)
   Genes: NC_019729_1_5991092_5991823

33. Tetradecanoyl-[acyl-carrier protein]:malonyl-[acyl-carrier-protein] C-acyltransferase (decarboxylating), EC 2.3.1.179, 2.3.1.41
   H+ + Myristoyl-ACP + Malonyl-acyl-carrierprotein- → CO2 + 3-oxohexadecanoyl-acp + ACP  (cytosol)
   Genes: NC_019729_1_1586408_1585446 or NC_019729_1_2585657_2584425

34. butyryl-[acyl-carrier protein]:malonyl-[acyl-carrier-protein] C-acyltransferase (decarboxylating), EC 2.3.1.179, 2.3.1.41
   H+ + Butyryl-ACP + Malonyl-acyl-carrierprotein- → CO2 + 3-Oxohexanoyl-[acp] + ACP  (cytosol)
   Genes: NC_019729_1_1586408_1585446 or NC_019729_1_2585657_2584425

35. Decanoyl-[acyl-carrier protein]:malonyl-[acyl-carrier-protein] C-acyltransferase (decarboxylating), EC 2.3.1.179, 2.3.1.41
   H+ + Decanoyl-ACP + Malonyl-acyl-carrierprotein- → CO2 + 3-oxododecanoyl-acp + ACP  (cytosol)
   Genes: NC_019729_1_1586408_1585446 or NC_019729_1_2585657_2584425

36. Dodecanoyl-[acyl-carrier protein]: malonyl-CoA C-acyltransferase(decarboxylating, oxoacyl- and enoyl-reducing and thioester-hydrolysing), EC 1.3.1.39, 1.3.1.10
   H+ + NADPH + (2E)-Dodecenoyl-[acp] → NADP + Dodecanoyl-ACP  (cytosol)
   Genes: NC_019729_1_6474341_6475099

37. dodecanoyl-[acyl-carrier-protein]:malonyl-[acyl-carrier-protein] C-acyltransferase (decarboxylating), EC 2.3.1.179, 2.3.1.41
   H+ + Dodecanoyl-ACP + Malonyl-acyl-carrierprotein- → CO2 + 3-oxotetradecanoyl-acp + ACP  (cytosol)
   Genes: NC_019729_1_1586408_1585446 or NC_019729_1_2585657_2584425

38. Dodecanoyl-[acyl-carrier-protein] hydrolase, EC 3.1.2.21
   H2O + Dodecanoyl-ACP → H+ + ACP + ddca  (cytosol)
   Genes: NC_019729_1_3265960_3268197 or NC_019729_1_4676274_4674046 or NC_019763_1_259536_257080

39. acyl-coenzyme A ligase, EC 6.2.1.3
   ATP + CoA + ddca → PPi + H+ + AMP + Lauroyl-CoA  (cytosol)

40. Acyl-[acyl-carrier protein]:NADP+ oxidoreductase (A-specific), EC 1.3.1.39, 1.3.1.10
   H+ + NADPH + trans-2,3-Dehydroacyl-[acyl-carrier protein] → NADP + Acyl-[acyl-carrier protein]  (cytosol)
   Genes: NC_019729_1_6474341_6475099

41. (3R)-3-Hydroxypalmitoyl-[acyl-carrier protein] hydro-lyase, EC 4.2.1.59, 4.2.1.58, 4.2.1.60, 4.2.1.61
   R-3-hydroxypalmitoyl-acyl-carrierprotein- ⇌ H2O + 2-Hexadecenoyl-[acyl-carrier protein]  (cytosol)

42. 3-oxoacyl-[acyl-carrier-protein] synthase (n-C12:1), EC 2.3.1.179, 2.3.1.41
   H+ + Malonyl-acyl-carrierprotein- + cis-dec-3-enoyl-[acyl-carrier protein] → CO2 + ACP + 3-oxo-cis-dodec-5-enoyl-[acyl-carrier protein]  (cytosol)
   Genes: NC_019729_1_2585657_2584425

43. 3-oxoacyl-[acyl-carrier-protein] reductase (n-C12:1), EC 1.1.1.100
   H+ + NADPH + 3-oxo-cis-dodec-5-enoyl-[acyl-carrier protein] ⇌ NADP + (R)-3-hydroxy-cis-dodec-5-enoyl-[acyl-carrier protein]  (cytosol)
   Genes: NC_019729_1_5991092_5991823

44. 3-hydroxyacyl-[acyl-carrier-protein] dehydratase (n-C12:1), EC 4.2.1.59, 4.2.1.58, 4.2.1.60, 4.2.1.61
   (R)-3-hydroxy-cis-dodec-5-enoyl-[acyl-carrier protein] → H2O + trans-3-cis-5-dodecenoyl-[acyl-carrier protein]  (cytosol)

45. 3-oxoacyl-[acyl-carrier-protein] synthase (n-C14:1), EC 2.3.1.179, 2.3.1.41
   H+ + Malonyl-acyl-carrierprotein- + cis-dodec-5-enoyl-[acyl-carrier protein] → CO2 + ACP + 3-oxo-cis-myristol-7-eoyl-[acyl-carrier protein]  (cytosol)
   Genes: NC_019729_1_2585657_2584425

46. 3-oxoacyl-[acyl-carrier-protein] reductase (n-C14:1), EC 1.1.1.100
   H+ + NADPH + 3-oxo-cis-myristol-7-eoyl-[acyl-carrier protein] ⇌ NADP + (R)-3-hydroxy-cis-myristol-7-eoyl-[acyl-carrier protein]  (cytosol)
   Genes: NC_019729_1_5991092_5991823

47. 3-hydroxyacyl-[acyl-carrier-protein] dehydratase (n-C14:1), EC 4.2.1.59, 4.2.1.58, 4.2.1.60, 4.2.1.61
   (R)-3-hydroxy-cis-myristol-7-eoyl-[acyl-carrier protein] → H2O + trans-3-cis-7-myristoleoyl-[acyl-carrier protein]  (cytosol)

48. 3-oxoacyl-[acyl-carrier-protein] synthase (n-C16:1), EC 2.3.1.179, 2.3.1.41
   H+ + Malonyl-acyl-carrierprotein- + Tetradecenoyl-ACP → CO2 + ACP + 3-oxo-cis-palm-9-eoyl-[acyl-carrier protein]  (cytosol)
   Genes: NC_019729_1_2585657_2584425

49. 3-oxoacyl-[acyl-carrier-protein] reductase (n-C16:1), EC 1.1.1.100
   H+ + NADPH + 3-oxo-cis-palm-9-eoyl-[acyl-carrier protein] ⇌ NADP + (R)-3-hydroxy-cis-palm-9-eoyl-[acyl-carrier protein]  (cytosol)
   Genes: NC_019729_1_5991092_5991823

50. 3-hydroxyacyl-[acyl-carrier-protein] dehydratase (n-C16:1), EC 4.2.1.59, 4.2.1.58, 4.2.1.60, 4.2.1.61
   (R)-3-hydroxy-cis-palm-9-eoyl-[acyl-carrier protein] → H2O + trans-3-cis-9-palmitoleoyl-[acyl-carrier protein]  (cytosol)

51. 3-oxoacyl-[acyl-carrier-protein] synthase (n-C18:1), EC 2.3.1.179, 2.3.1.41
   H+ + Malonyl-acyl-carrierprotein- + Hexadecenoyl-ACP → CO2 + ACP + 3-oxo-cis-vacc-11-enoyl-[acyl-carrier protein]  (cytosol)
   Genes: NC_019729_1_2585657_2584425

52. 3-oxoacyl-[acyl-carrier-protein] reductase (n-C18:1), EC 1.1.1.100
   H+ + NADPH + 3-oxo-cis-vacc-11-enoyl-[acyl-carrier protein] ⇌ NADP + (R)-3-hydroxy-cis-vacc-11-enoyl-[acyl-carrier protein]  (cytosol)
   Genes: NC_019729_1_5991092_5991823

53. 3-hydroxyacyl-[acyl-carrier-protein] dehydratase (n-C18:1), EC 4.2.1.59, 4.2.1.58, 4.2.1.60, 4.2.1.61
   (R)-3-hydroxy-cis-vacc-11-enoyl-[acyl-carrier protein] → H2O + trans-3-cis-11-vacceoyl-[acyl-carrier protein]  (cytosol)

54. fatty-acyl-ACP hydrolase, EC 3.1.2.14
   H2O + Decanoyl-ACP → H+ + ACP + Decanoate  (cytosol)

55. fatty-acid--CoA ligase (decanoate), peroxisomal, EC 6.2.1.3
   ATP + CoA + Decanoate → PPi + H+ + AMP + Decanoyl-CoA  (cytosol)

56. fatty-acyl-ACP hydrolase, EC 3.1.2.14
   H2O + Myristoyl-ACP → H+ + ACP + Myristic acid  (cytosol)

57. acyl-coenzyme A ligase, EC 6.2.1.3
   ATP + CoA + Myristic acid → PPi + H+ + AMP + Myristoyl-CoA  (cytosol)

58. fatty-acid-CoA ligase (decanoate transport via vectoral Co-A coupling), EC 6.2.1.3
   ATP [cytosol] + CoA [cytosol] + H+ [extracellular space] + Decanoate [extracellular space] → PPi [cytosol] + 2 H+ [cytosol] + AMP [cytosol] + Decanoyl-CoA [cytosol]

59. fatty-acid-CoA ligase (dodecanoate transport via vectoral Co-A coupling), EC 6.2.1.3
   ATP [cytosol] + CoA [cytosol] + H+ [extracellular space] + ddca [extracellular space] → PPi [cytosol] + 2 H+ [cytosol] + AMP [cytosol] + Lauroyl-CoA [cytosol]

60. fatty-acid-CoA ligase (tetradecanoate transport via vectoral Co-A coupling), EC 6.2.1.3
   ATP [cytosol] + CoA [cytosol] + H+ [extracellular space] + Myristic acid [extracellular space] → PPi [cytosol] + 2 H+ [cytosol] + AMP [cytosol] + Myristoyl-CoA [cytosol]

61. fatty-acid-CoA ligase (tetradecenoate transport via vectoral Co-A coupling), EC 6.2.1.3
   ATP [cytosol] + CoA [cytosol] + H+ [extracellular space] + tetradecenoate [extracellular space] → PPi [cytosol] + H+ [cytosol] + AMP [cytosol] + Tetradecenoyl-CoA [cytosol]

62. fatty-acid-CoA ligase (hexadecanoate transport via vectoral Co-A coupling), EC 6.2.1.3
   ATP [cytosol] + CoA [cytosol] + H+ [extracellular space] + Palmitate [extracellular space] → PPi [cytosol] + 2 H+ [cytosol] + AMP [cytosol] + Palmitoyl-CoA [cytosol]

63. fatty-acid-CoA ligase (hexadecenoate transport via vectoral Co-A coupling), EC 6.2.1.3
   ATP [cytosol] + CoA [cytosol] + H+ [extracellular space] + hexadecenoate [extracellular space] → PPi [cytosol] + H+ [cytosol] + AMP [cytosol] + Hexadecenoyl-CoA [cytosol]

64. fatty-acid-CoA ligase (octadecanoate transport via vectoral Co-A coupling), EC 6.2.1.3
   ATP [cytosol] + CoA [cytosol] + H+ [extracellular space] + ocdca [extracellular space] → PPi [cytosol] + 2 H+ [cytosol] + AMP [cytosol] + strcoa [cytosol]

65. fatty-acid-CoA ligase (octadecenoate transport via vectoral Co-A coupling), EC 6.2.1.3
   ATP [cytosol] + CoA [cytosol] + H+ [extracellular space] + octadecenoate [extracellular space] → PPi [cytosol] + H+ [cytosol] + AMP [cytosol] + Octadecenoyl-CoA [cytosol]

66. fatty-acid-CoA ligase (hexanoate transport via vectoral Co-A coupling), EC 6.2.1.3
   ATP [cytosol] + CoA [cytosol] + H+ [extracellular space] + Hexanoate [extracellular space] → PPi [cytosol] + 2 H+ [cytosol] + AMP [cytosol] + Hexanoyl-CoA [cytosol]

67. fatty-acid-CoA ligase (octanoate transport via vectoral Co-A coupling), EC 6.2.1.3
   ATP [cytosol] + CoA [cytosol] + H+ [extracellular space] + octanoate [extracellular space] → PPi [cytosol] + 2 H+ [cytosol] + AMP [cytosol] + Octanoyl-CoA [cytosol]

68. fatty-acid--CoA ligase (octadecynoate), EC 6.2.1.3
   ATP + CoA + octadecynoate → PPi + AMP + Octadecynoyl-CoA  (cytosol)

69. fatty-acyl-ACP hydrolase, EC 3.1.2.14
   H2O + Octadecanoyl-ACP → H+ + ACP + ocdca  (cytosol)

70. acyl-coenzyme A ligase, EC 6.2.1.3
   ATP + CoA + ocdca → PPi + H+ + AMP + strcoa  (cytosol)

71. fatty-acid--CoA ligase (Iso-C16:1), EC 6.2.1.3
   ATP + CoA + Fatty acid (Iso-C16:1) ⇌ PPi + H+ + AMP + Iso-C16:1 CoA  (cytosol)

72. fatty-acid--CoA ligase (anteiso-C17:1), EC 6.2.1.3
   ATP + CoA + Fatty acid (Anteiso-C17:1) ⇌ PPi + H+ + AMP + Anteiso-C17:1 CoA  (cytosol)

73. fatty-acid--CoA ligase (Iso-C17:1), EC 6.2.1.3
   ATP + CoA + Fatty acid (Iso-C17:1) ⇌ PPi + H+ + AMP + Iso-C17:1 CoA  (cytosol)

74. fatty-acid--CoA ligase (Iso-C14:0), EC 6.2.1.3
   ATP + CoA + fa1 → PPi + AMP + Iso-C14:0 CoA  (cytosol)

75. fatty-acid--CoA ligase (anteiso-C15:0), EC 6.2.1.3
   ATP + CoA + fa4 → PPi + AMP + Anteiso-C15:0 CoA  (cytosol)

76. fatty-acid--CoA ligase (Iso-C15:0), EC 6.2.1.3
   ATP + CoA + fa3 → PPi + AMP + Iso-C15:0 CoA  (cytosol)

77. fatty-acid--CoA ligase (Iso-C16:0), EC 6.2.1.3
   ATP + CoA + fa6 → PPi + AMP + Iso-C16:0 CoA  (cytosol)

78. fatty-acid--CoA ligase (Iso-C17:0), EC 6.2.1.3
   ATP + CoA + fa11 → PPi + AMP + Iso-C17:0 CoA  (cytosol)

79. acyl coa transferase (c18:1(c9)), EC 6.2.1.3
   ATP + CoA + Oleate → PPi + H+ + AMP + cis-octadec-9-enoyl-coa  (cytosol)

80. b-ketoacyl synthetase (Iso-C14:0), EC 2.3.1.179, 2.3.1.41
   12 H+ + 8 NADPH + 4 Malonyl-acyl-carrierprotein- + Iso-C6:0 ACP → 4 H2O + 4 CO2 + 8 NADP + 4 ACP + Iso-C14:0 ACP  (cytosol)
   Genes: NC_019729_1_2585657_2584425

81. b-ketoacyl synthetase (Iso-C15:0), EC 2.3.1.179, 2.3.1.41
   12 H+ + 8 NADPH + 4 Malonyl-acyl-carrierprotein- + Iso-C7:0 ACP → 4 H2O + 4 CO2 + 8 NADP + 4 ACP + iso-C15:0 ACP  (cytosol)
   Genes: NC_019729_1_2585657_2584425

82. b-ketoacyl synthetase (C15:0), EC 2.3.1.179, 2.3.1.41
   15 H+ + 10 NADPH + 5 Malonyl-acyl-carrierprotein- + Fatty Acid (n-C5:0 ACP) → 5 H2O + 5 CO2 + 10 NADP + 5 ACP + pentadecanoyl-ACP (n-C15:0ACP)  (cytosol)
   Genes: NC_019729_1_2585657_2584425

83. b-ketoacyl synthetase (Iso-C16:0), EC 2.3.1.179, 2.3.1.41
   15 H+ + 10 NADPH + 5 Malonyl-acyl-carrierprotein- + Iso-C6:0 ACP → 5 H2O + 5 CO2 + 10 NADP + 5 ACP + Iso-C16:0 ACP  (cytosol)
   Genes: NC_019729_1_2585657_2584425

84. b-ketoacyl synthetase (C17:0), EC 2.3.1.179, 2.3.1.41
   18 H+ + 12 NADPH + 6 Malonyl-acyl-carrierprotein- + Fatty Acid (n-C5:0 ACP) → 6 H2O + 6 CO2 + 12 NADP + 6 ACP + heptadecanoyl-ACP (n-C17:0ACP)  (cytosol)
   Genes: NC_019729_1_2585657_2584425

85. MALONYL-ACPDECARBOX-RXN, EC 2.3.1.179, 2.3.1.41
   H+ + Malonyl-acyl-carrierprotein- → CO2 + Acetyl-ACP  (cytosol)
   Genes: NC_019729_1_2585657_2584425

86. Acyl-[acyl-carrier-protein]:malonyl-[acyl-carrier-protein] C-acyltransferase (decarboxylating), EC 2.3.1.179, 2.3.1.41
   H+ + Malonyl-acyl-carrierprotein- + Acetyl-ACP → CO2 + Acetoacetyl-ACP + ACP  (cytosol)
   Genes: NC_019729_1_1586408_1585446 or NC_019729_1_2585657_2584425

87. RXN-9548, EC 3.1.2.14
   H2O + Stearoyl-[acyl-carrier protein] → H+ + ACP + ocdca  (cytosol)

Genes: NC_019729_1_5991092_5991823, NC_019729_1_1586408_1585446, NC_019729_1_2585657_2584425, NC_019729_1_6474341_6475099, NC_019729_1_3265960_3268197, NC_019729_1_4676274_4674046, NC_019763_1_259536_257080

Subsystem: PWY-8279